A KEGG organism pathway
Organism: Paraburkholderia bryophila (Prokaryotes > Bacteria > Betaproteobacteria > Paraburkholderia) (part 1 of 3)
Projected from a reference pathway through KEGG orthologs, so not all of it need apply to this organism.

Reaction sequence 1
1. Pyruvate <=> (S)-2-Acetolactate. (S)-2-Acetolactate + CO2 <=> 2 Pyruvate (R00226, EC 2.2.1.6). Catalysed by acetolactate synthase I/II/III large subunit: NDK50_04880, NDK50_05250, NDK50_20730, NDK50_21555; acetolactate synthase I/III small subunit: ilvN (NDK50_05255).
2. (S)-2-Acetolactate <=> 3-Hydroxy-3-methyl-2-oxobutanoic acid (R05071, EC 1.1.1.86). Catalysed by ketol-acid reductoisomerase: ilvC (NDK50_05260).
3. 3-Hydroxy-3-methyl-2-oxobutanoic acid <=> (R)-2,3-Dihydroxy-3-methylbutanoate. (R)-2,3-Dihydroxy-3-methylbutanoate + NADP+ <=> 3-Hydroxy-3-methyl-2-oxobutanoic acid + NADPH + H+ (R04440, EC 1.1.1.86). Catalysed by ketol-acid reductoisomerase: ilvC.
Alternative to steps 2-3: (S)-2-Acetolactate => (R)-2,3-Dihydroxy-3-methylbutanoate. (R)-2,3-Dihydroxy-3-methylbutanoate + NADP+ <=> (S)-2-Acetolactate + NADPH + H+ (R04439, EC 1.1.1.86). Catalysed by ketol-acid reductoisomerase: ilvC.
4. (R)-2,3-Dihydroxy-3-methylbutanoate <=> 3-Methyl-2-oxobutanoic acid. (R)-2,3-Dihydroxy-3-methylbutanoate <=> 3-Methyl-2-oxobutanoic acid + H2O (R04441, EC 4.2.1.9). Catalysed by dihydroxy-acid dehydratase: ilvD (NDK50_03885), ilvD (NDK50_27780), ilvD (NDK50_31525), NDK50_36180.
5. 3-Methyl-2-oxobutanoic acid <=> L-Valine. L-Valine + 2-Oxoglutarate <=> 3-Methyl-2-oxobutanoic acid + L-Glutamate (R01214, EC 2.6.1.42). Catalysed by branched-chain amino acid aminotransferase: NDK50_17485.
6. New starting compound: 2-Oxobutanoate <=> (S)-2-Aceto-2-hydroxybutanoate. Pyruvate + 2-Oxobutanoate <=> (S)-2-Aceto-2-hydroxybutanoate + CO2 (R08648, EC 2.2.1.6). Catalysed by acetolactate synthase I/II/III large subunit: NDK50_04880, NDK50_05250, NDK50_20730, NDK50_21555; acetolactate synthase I/III small subunit: ilvN.
7. (S)-2-Aceto-2-hydroxybutanoate <=> (R)-3-Hydroxy-3-methyl-2-oxopentanoate (R05069, EC 1.1.1.86). Catalysed by ketol-acid reductoisomerase: ilvC.
8. (R)-3-Hydroxy-3-methyl-2-oxopentanoate <=> (R)-2,3-Dihydroxy-3-methylpentanoate. (R)-2,3-Dihydroxy-3-methylpentanoate + NADP+ <=> (R)-3-Hydroxy-3-methyl-2-oxopentanoate + NADPH + H+ (R05068, EC 1.1.1.86). Catalysed by ketol-acid reductoisomerase: ilvC.
9. (R)-2,3-Dihydroxy-3-methylpentanoate <=> (S)-3-Methyl-2-oxopentanoic acid. (R)-2,3-Dihydroxy-3-methylpentanoate <=> (S)-3-Methyl-2-oxopentanoic acid + H2O (R05070, EC 4.2.1.9). Catalysed by dihydroxy-acid dehydratase: ilvD, NDK50_36180.
10. (S)-3-Methyl-2-oxopentanoic acid <=> L-Isoleucine. L-Isoleucine + 2-Oxoglutarate <=> (S)-3-Methyl-2-oxopentanoic acid + L-Glutamate (R02199, EC 2.6.1.42). Catalysed by branched-chain amino acid aminotransferase: NDK50_17485.

Reaction sequence 2
1. 5-Phospho-alpha-D-ribose 1-diphosphate <=> 1-(5-Phospho-D-ribosyl)-ATP. 1-(5-Phospho-D-ribosyl)-ATP + Diphosphate <=> ATP + 5-Phospho-alpha-D-ribose 1-diphosphate (R01071, EC 2.4.2.17). Catalysed by ATP phosphoribosyltransferase: hisG (NDK50_19050); ATP phosphoribosyltransferase regulatory subunit: NDK50_13085.
2. 1-(5-Phospho-D-ribosyl)-ATP <=> Phosphoribosyl-AMP. 1-(5-Phospho-D-ribosyl)-ATP + H2O <=> Phosphoribosyl-AMP + Diphosphate (R04035, EC 3.6.1.31). Catalysed by phosphoribosyl-ATP pyrophosphohydrolase: NDK50_19005.
3. Phosphoribosyl-AMP <=> 5-(5-Phospho-D-ribosylaminoformimino)-1-(5-phosphoribosyl)-imidazole-4-carboxamide. Phosphoribosyl-AMP + H2O <=> 5-(5-Phospho-D-ribosylaminoformimino)-1-(5-phosphoribosyl)-imidazole-4-carboxamide (R04037, EC 3.5.4.19). Catalysed by phosphoribosyl-AMP cyclohydrolase: hisI (NDK50_19010).
4. 5-(5-Phospho-D-ribosylaminoformimino)-1-(5-phosphoribosyl)-imidazole-4-carboxamide <=> N-(5'-Phospho-D-1'-ribulosylformimino)-5-amino-1-(5''-phospho-D-ribosyl)-4-imidazolecarboxamide (R04640, EC 5.3.1.16). Catalysed by phosphoribosylformimino-5-aminoimidazole carboxamide ribotide isomerase: hisA (NDK50_19020).
5. N-(5'-Phospho-D-1'-ribulosylformimino)-5-amino-1-(5''-phospho-D-ribosyl)-4-imidazolecarboxamide <=> D-erythro-1-(Imidazol-4-yl)glycerol 3-phosphate. N-(5'-Phospho-D-1'-ribulosylformimino)-5-amino-1-(5''-phospho-D-ribosyl)-4-imidazolecarboxamide + L-Glutamine <=> D-erythro-1-(Imidazol-4-yl)glycerol 3-phosphate + 1-(5'-Phosphoribosyl)-5-amino-4-imidazolecarboxamide + L-Glutamate (R04558, EC 4.3.2.10). Catalysed by imidazole glycerol-phosphate synthase subunit HisF: hisF (NDK50_19015); imidazole glycerol-phosphate synthase subunit HisH: hisH (NDK50_19025).
6. D-erythro-1-(Imidazol-4-yl)glycerol 3-phosphate <=> 3-(Imidazol-4-yl)-2-oxopropyl phosphate. D-erythro-1-(Imidazol-4-yl)glycerol 3-phosphate <=> 3-(Imidazol-4-yl)-2-oxopropyl phosphate + H2O (R03457, EC 4.2.1.19). Catalysed by imidazoleglycerol-phosphate dehydratase: hisB (NDK50_19035).
7. 3-(Imidazol-4-yl)-2-oxopropyl phosphate <=> L-Histidinol phosphate. L-Histidinol phosphate + 2-Oxoglutarate <=> 3-(Imidazol-4-yl)-2-oxopropyl phosphate + L-Glutamate (R03243, EC 2.6.1.9). Catalysed by histidinol-phosphate aminotransferase: hisC (NDK50_01865), hisC (NDK50_16090), hisC (NDK50_19040).
8. L-Histidinol phosphate <=> L-Histidinol. L-Histidinol phosphate + H2O <=> L-Histidinol + Orthophosphate (R03013, EC 3.1.3.15). Catalysed by histidinol-phosphatase: NDK50_01450, NDK50_02755.
9. L-Histidinol <=> L-Histidinal. L-Histidinol + NAD+ <=> L-Histidinal + NADH + H+ (R03012, EC 1.1.1.23). Catalysed by histidinol dehydrogenase: hisD (NDK50_19045).
10. L-Histidinal <=> L-Histidine. L-Histidinal + H2O + NAD+ <=> L-Histidine + NADH + H+ (R01163, EC 1.1.1.23). Catalysed by histidinol dehydrogenase: hisD.

Reaction sequence 3
1. L-Glutamate <=> L-Glutamyl-tRNA(Glu). tRNA(Glu) + L-Glutamate + ATP <=> L-Glutamyl-tRNA(Glu) + Diphosphate + AMP (R05578, EC 6.1.1.17). Catalysed by glutamyl-tRNA synthetase: gltX (NDK50_12270).
2. L-Glutamyl-tRNA(Glu) <=> (S)-4-Amino-5-oxopentanoate. L-Glutamyl-tRNA(Glu) + NADPH + H+ <=> (S)-4-Amino-5-oxopentanoate + tRNA(Glu) + NADP+ (R04109, EC 1.2.1.70). Catalysed by glutamyl-tRNA reductase: hemA (NDK50_18840).
3. (S)-4-Amino-5-oxopentanoate <=> 5-Aminolevulinate. 5-Aminolevulinate <=> (S)-4-Amino-5-oxopentanoate (R02272, EC 5.4.3.8). Catalysed by glutamate-1-semialdehyde 2,1-aminomutase: NDK50_09435, hemL (NDK50_16555).
4. 5-Aminolevulinate <=> Porphobilinogen. 2 5-Aminolevulinate <=> Porphobilinogen + 2 H2O (R00036, EC 4.2.1.24). Catalysed by porphobilinogen synthase: hemB (NDK50_19315).
5. Porphobilinogen <=> Hydroxymethylbilane. 4 Porphobilinogen + H2O <=> Hydroxymethylbilane + 4 Ammonia (R00084, EC 2.5.1.61). Catalysed by hydroxymethylbilane synthase: hemC (NDK50_04395).
6. Hydroxymethylbilane <=> Uroporphyrinogen III. Hydroxymethylbilane <=> Uroporphyrinogen III + H2O (R03165, EC 4.2.1.75). Catalysed by uroporphyrinogen III methyltransferase / synthase: hemDX (NDK50_04400).
7. Uroporphyrinogen III <=> Coproporphyrinogen III. Uroporphyrinogen III <=> Coproporphyrinogen III + 4 CO2 (R03197, EC 4.1.1.37). Catalysed by uroporphyrinogen decarboxylase: hemE (NDK50_20760).
8. Coproporphyrinogen III <=> Protoporphyrinogen IX. Coproporphyrinogen III + Oxygen <=> Protoporphyrinogen IX + 2 CO2 + 2 H2O (R03220, EC 1.3.3.3). Catalysed by coproporphyrinogen III oxidase: hemF (NDK50_05100). Alternatively: Coproporphyrinogen III + 2 S-Adenosyl-L-methionine <=> Protoporphyrinogen IX + 2 CO2 + 2 L-Methionine + 2 5'-Deoxyadenosine (R06895, EC 1.3.98.3). Catalysed by oxygen-independent coproporphyrinogen III oxidase: hemN (NDK50_16680).
9. Protoporphyrinogen IX => Protoporphyrin. Protoporphyrinogen IX + 3 Acceptor <=> Protoporphyrin + 3 Reduced acceptor (R12605, EC 1.3.99.-). Catalysed by protoporphyrinogen IX oxidase: NDK50_18010.
10. Protoporphyrin <=> Heme. Protoporphyrin + Fe2+ <=> Heme + 2 H+ (R00310, EC 4.98.1.1). Catalysed by protoporphyrin/coproporphyrin ferrochelatase: hemH (NDK50_02700).

Reaction sequence 4
1. Chorismate <=> 4-Hydroxybenzoate. 4-Hydroxybenzoate + Pyruvate <=> Chorismate (R01302, EC 4.1.3.40). Catalysed by chorismate lyase: NDK50_04745.
2. 4-Hydroxybenzoate + all-trans-Polyprenyl diphosphate <=> 4-Hydroxy-3-polyprenylbenzoate. all-trans-Polyprenyl diphosphate + 4-Hydroxybenzoate <=> 4-Hydroxy-3-polyprenylbenzoate + Diphosphate (R05000, EC 2.5.1.39). Catalysed by 4-hydroxybenzoate polyprenyltransferase: ubiA (NDK50_02610).
3. 4-Hydroxy-3-polyprenylbenzoate <=> 2-Polyprenylphenol. 2-Polyprenylphenol + CO2 <=> 4-Hydroxy-3-polyprenylbenzoate (R04985, EC 4.1.1.98). Catalysed by 4-hydroxy-3-polyprenylbenzoate decarboxylase: NDK50_16615; flavin prenyltransferase: NDK50_18860, NDK50_22060.
4. 2-Polyprenylphenol <=> 2-Polyprenyl-6-hydroxyphenol. 2-Polyprenylphenol + NADPH + H+ + Oxygen <=> 2-Polyprenyl-6-hydroxyphenol + NADP+ + H2O (R08768, EC 1.14.13.240). Catalysed by 2-polyprenylphenol 6-hydroxylase: NDK50_18760.
5. 2-Polyprenyl-6-hydroxyphenol <=> 2-Polyprenyl-6-methoxyphenol. 2-Polyprenyl-6-hydroxyphenol + S-Adenosyl-L-methionine <=> 2-Polyprenyl-6-methoxyphenol + S-Adenosyl-L-homocysteine (R08769, EC 2.1.1.222). Catalysed by 2-polyprenyl-6-hydroxyphenyl methylase / 3-demethylubiquinone-9 3-methyltransferase: ubiG (NDK50_16120).
6. 2-Polyprenyl-6-methoxyphenol <=> 2-Methoxy-6-all-trans-polyprenyl-1,4-benzoquinol. 2-Polyprenyl-6-methoxyphenol + Oxygen <=> 2-Methoxy-6-all-trans-polyprenyl-1,4-benzoquinol + H2O (R12658, EC 1.14.13.-). Catalysed by 2-octaprenyl-6-methoxyphenol hydroxylase: NDK50_17835.
7. 2-Methoxy-6-all-trans-polyprenyl-1,4-benzoquinol <=> 5-Methoxy-2-methyl-3-(all-trans-polyprenyl)benzene-1,4-diol. S-Adenosyl-L-methionine + 2-Methoxy-6-all-trans-polyprenyl-1,4-benzoquinol <=> S-Adenosyl-L-homocysteine + 5-Methoxy-2-methyl-3-(all-trans-polyprenyl)benzene-1,4-diol (R09737, EC 2.1.1.201). Catalysed by demethylmenaquinone methyltransferase / 2-methoxy-6-polyprenyl-1,4-benzoquinol methylase: ubiE (NDK50_02225).
8. 5-Methoxy-2-methyl-3-(all-trans-polyprenyl)benzene-1,4-diol <=> 3-Demethylubiquinol. 5-Methoxy-2-methyl-3-(all-trans-polyprenyl)benzene-1,4-diol + Reduced acceptor + Oxygen <=> 3-Demethylubiquinol + Acceptor + H2O (R12067, EC 1.14.99.60). Catalysed by 3-demethoxyubiquinol 3-hydroxylase: coq7 (NDK50_18605).
9. 3-Demethylubiquinol <=> Ubiquinol. S-Adenosyl-L-methionine + 3-Demethylubiquinol <=> S-Adenosyl-L-homocysteine + Ubiquinol (R12657, EC 2.1.1.64). Catalysed by 2-polyprenyl-6-hydroxyphenyl methylase / 3-demethylubiquinone-9 3-methyltransferase: ubiG.

Reaction sequence 5
1. Phosphoenolpyruvate + D-Erythrose 4-phosphate <=> 2-Dehydro-3-deoxy-D-arabino-heptonate 7-phosphate. Phosphoenolpyruvate + D-Erythrose 4-phosphate + H2O <=> 2-Dehydro-3-deoxy-D-arabino-heptonate 7-phosphate + Orthophosphate (R01826, EC 2.5.1.54). Catalysed by 3-deoxy-7-phosphoheptulonate synthase: aroG (NDK50_02660), NDK50_26835.
2. 2-Dehydro-3-deoxy-D-arabino-heptonate 7-phosphate <=> 3-Dehydroquinate. 2-Dehydro-3-deoxy-D-arabino-heptonate 7-phosphate <=> 3-Dehydroquinate + Orthophosphate (R03083, EC 4.2.3.4). Catalysed by 3-dehydroquinate synthase: aroB (NDK50_19235).
3. 3-Dehydroquinate <=> 3-Dehydroshikimate. 3-Dehydroquinate <=> 3-Dehydroshikimate + H2O (R03084, EC 4.2.1.10). Catalysed by 3-dehydroquinate dehydratase II: NDK50_06655, aroQ (NDK50_18235), aroQ (NDK50_25455).
4. 3-Dehydroshikimate <=> Shikimate. Shikimate + NADP+ <=> 3-Dehydroshikimate + NADPH + H+ (R02413, EC 1.1.1.25). Catalysed by shikimate dehydrogenase: aroE (NDK50_18205).
5. Shikimate <=> Shikimate 3-phosphate. ATP + Shikimate <=> ADP + Shikimate 3-phosphate (R02412, EC 2.7.1.71). Catalysed by shikimate kinase: NDK50_19240.
6. Shikimate 3-phosphate <=> 5-O-(1-Carboxyvinyl)-3-phosphoshikimate. Phosphoenolpyruvate + Shikimate 3-phosphate <=> Orthophosphate + 5-O-(1-Carboxyvinyl)-3-phosphoshikimate (R03460, EC 2.5.1.19). Catalysed by 3-phosphoshikimate 1-carboxyvinyltransferase: aroA (NDK50_16080).
7. 5-O-(1-Carboxyvinyl)-3-phosphoshikimate <=> Chorismate. 5-O-(1-Carboxyvinyl)-3-phosphoshikimate <=> Chorismate + Orthophosphate (R01714, EC 4.2.3.5). Catalysed by chorismate synthase: aroC (NDK50_14380).

Reaction sequence 6
1. Chorismate <=> Anthranilate. Chorismate + Ammonia <=> Anthranilate + Pyruvate + H2O (R00985, EC 4.1.3.27). Catalysed by anthranilate synthase component I: trpE (NDK50_18710); anthranilate synthase component II: NDK50_18715. Alternatively: Chorismate + L-Glutamine <=> Anthranilate + Pyruvate + L-Glutamate (R00986, EC 4.1.3.27). Catalysed by anthranilate synthase component I: trpE; anthranilate synthase component II: NDK50_18715.
2. Anthranilate <=> N-(5-Phospho-D-ribosyl)anthranilate. N-(5-Phospho-D-ribosyl)anthranilate + Diphosphate <=> Anthranilate + 5-Phospho-alpha-D-ribose 1-diphosphate (R01073, EC 2.4.2.18). Catalysed by anthranilate phosphoribosyltransferase: trpD (NDK50_18720).
3. N-(5-Phospho-D-ribosyl)anthranilate <=> 1-(2-Carboxyphenylamino)-1-deoxy-D-ribulose 5-phosphate (R03509, EC 5.3.1.24). Catalysed by phosphoribosylanthranilate isomerase: NDK50_35465.
4. 1-(2-Carboxyphenylamino)-1-deoxy-D-ribulose 5-phosphate <=> Indoleglycerol phosphate. 1-(2-Carboxyphenylamino)-1-deoxy-D-ribulose 5-phosphate <=> Indoleglycerol phosphate + CO2 + H2O (R03508, EC 4.1.1.48). Catalysed by indole-3-glycerol phosphate synthase: trpC (NDK50_18725).
5. Indoleglycerol phosphate <=> L-Tryptophan. L-Serine + Indoleglycerol phosphate <=> L-Tryptophan + D-Glyceraldehyde 3-phosphate + H2O (R02722, EC 4.2.1.20). Catalysed by tryptophan synthase alpha chain: trpA (NDK50_35450); tryptophan synthase beta chain: trpB (NDK50_35460).

Reaction sequence 7
1. Acetyl-CoA + Oxaloacetate <=> Citrate. Citrate + CoA <=> Acetyl-CoA + H2O + Oxaloacetate (R00351, EC 2.3.3.1, 2.3.3.5). Catalysed by citrate synthase: NDK50_09875, NDK50_17000, gltA (NDK50_27540), gltA (NDK50_35510); 2-methylcitrate synthase: prpC (NDK50_33600), prpC (NDK50_35555).
2. Citrate <=> cis-Aconitate. Citrate <=> cis-Aconitate + H2O (R01325, EC 4.2.1.3). Catalysed by aconitate hydratase A / 2-methylisocitrate dehydratase: acnA (NDK50_35570).
3. cis-Aconitate <=> Isocitrate. Isocitrate <=> cis-Aconitate + H2O (R01900, EC 4.2.1.3). Catalysed by aconitate hydratase A / 2-methylisocitrate dehydratase: acnA.
4. Isocitrate <=> Glyoxylate. Isocitrate <=> Succinate + Glyoxylate (R00479, EC 4.1.3.1). Catalysed by isocitrate/methylisocitrate lyase: aceA (NDK50_12200).
5. Acetyl-CoA + Glyoxylate <=> (S)-Malate. (S)-Malate + CoA <=> Acetyl-CoA + H2O + Glyoxylate (R00472, EC 2.3.3.9). Catalysed by malate synthase: NDK50_09340, aceB (NDK50_12220).
6. (S)-Malate <=> Oxaloacetate. (S)-Malate + NAD+ <=> Oxaloacetate + NADH + H+ (R00342, EC 1.1.1.37). Catalysed by malate dehydrogenase: NDK50_35545.

Reaction sequence 8
1. L-Aspartate <=> 4-Phospho-L-aspartate. ATP + L-Aspartate <=> ADP + 4-Phospho-L-aspartate (R00480, EC 2.7.2.4). Catalysed by aspartate kinase: NDK50_12945.
2. 4-Phospho-L-aspartate <=> L-Aspartate 4-semialdehyde. L-Aspartate 4-semialdehyde + Orthophosphate + NADP+ <=> 4-Phospho-L-aspartate + NADPH + H+ (R02291, EC 1.2.1.11). Catalysed by aspartate-semialdehyde dehydrogenase: asd (NDK50_35480).
3. L-Aspartate 4-semialdehyde <=> L-Homoserine. L-Homoserine + NAD+ <=> L-Aspartate 4-semialdehyde + NADH + H+ (R01773, EC 1.1.1.3). Catalysed by homoserine dehydrogenase: NDK50_08565. Alternatively: L-Homoserine + NADP+ <=> L-Aspartate 4-semialdehyde + NADPH + H+ (R01775, EC 1.1.1.3). Catalysed by homoserine dehydrogenase: NDK50_08565.
4. L-Homoserine <=> O-Phospho-L-homoserine. ATP + L-Homoserine <=> ADP + O-Phospho-L-homoserine (R01771, EC 2.7.1.39). Catalysed by homoserine kinase type II: NDK50_35210.
5. O-Phospho-L-homoserine <=> L-Threonine. O-Phospho-L-homoserine + H2O <=> L-Threonine + Orthophosphate (R01466, EC 4.2.3.1). Catalysed by threonine synthase: thrC (NDK50_08570), NDK50_26305.

Reaction sequence 9
1. D-Glucose 1-phosphate <=> ADP-glucose. ATP + D-Glucose 1-phosphate <=> Diphosphate + ADP-glucose (R00948, EC 2.7.7.27). Catalysed by glucose-1-phosphate adenylyltransferase: glgC (NDK50_06600), glgC (NDK50_31985).
2. ADP-glucose <=> Amylose. ADP-glucose + Amylose <=> ADP + Amylose (R02421, EC 2.4.1.21). Catalysed by starch synthase: glgA (NDK50_06595), glgA (NDK50_28505), glgA (NDK50_31990).
3. Amylose <=> Starch (R02110, EC 2.4.1.18). Catalysed by 1,4-alpha-glucan branching enzyme: glgB (NDK50_31975), glgB (NDK50_35355).
4. Starch <=> Maltodextrin. Starch + n H2O <=> (n+1) Maltodextrin (R11261, EC 3.2.1.68). Catalysed by isoamylase: glgX (NDK50_28625), glgX (NDK50_31980), glgX (NDK50_35360).
5. Maltodextrin <=> 1-alpha-D-[(1->4)-alpha-D-Glucosyl](n-1)-alpha-D-glucopyranoside (R01824, EC 5.4.99.15). Catalysed by (1->4)-alpha-D-glucan 1-alpha-D-glucosylmutase: treY (NDK50_35375).
6. 1-alpha-D-[(1->4)-alpha-D-Glucosyl](n-1)-alpha-D-glucopyranoside <=> alpha,alpha-Trehalose. 1-alpha-D-[(1->4)-alpha-D-Glucosyl](n-1)-alpha-D-glucopyranoside + H2O <=> alpha,alpha-Trehalose + Maltodextrin (R11256, EC 3.2.1.141). Catalysed by maltooligosyltrehalose trehalohydrolase: treZ (NDK50_35365).

Reaction sequence 10
1. L-Valine <=> 3-Methyl-2-oxobutanoic acid. Reaction R01214 (NDK50_17485), as in step 5 of reaction sequence 1.
2. 3-Methyl-2-oxobutanoic acid <=> 2-Dehydropantoate. 5,10-Methylenetetrahydrofolate + 3-Methyl-2-oxobutanoic acid + H2O <=> Tetrahydrofolate + 2-Dehydropantoate (R01226, EC 2.1.2.11). Catalysed by 3-methyl-2-oxobutanoate hydroxymethyltransferase: panB (NDK50_02735), panB (NDK50_26350).
3. 2-Dehydropantoate <=> (R)-Pantoate. (R)-Pantoate + NADP+ <=> 2-Dehydropantoate + NADPH + H+ (R02472, EC 1.1.1.169). Catalysed by 2-dehydropantoate 2-reductase: NDK50_14230, panE (NDK50_24505), NDK50_28190, NDK50_32765.
4. New starting compound: L-Aspartate <=> beta-Alanine. L-Aspartate <=> beta-Alanine + CO2 (R00489, EC 4.1.1.11). Catalysed by aspartate 1-decarboxylase: NDK50_04000.
5. (R)-Pantoate + beta-Alanine <=> Pantothenate. ATP + (R)-Pantoate + beta-Alanine <=> AMP + Diphosphate + Pantothenate (R02473, EC 6.3.2.1). Catalysed by pantoate--beta-alanine ligase: panC (NDK50_04005).

Reaction sequence 11
1. 3-Methyl-2-oxobutanoic acid + Acetyl-CoA <=> alpha-Isopropylmalate. alpha-Isopropylmalate + CoA <=> Acetyl-CoA + 3-Methyl-2-oxobutanoic acid + H2O (R01213, EC 2.3.3.13). Catalysed by 2-isopropylmalate synthase: NDK50_05275, leuA (NDK50_13890).
2. alpha-Isopropylmalate <=> (2R,3S)-3-Isopropylmalate. alpha-Isopropylmalate <=> 2-Isopropylmaleate + H2O (R03968, EC 4.2.1.33). Catalysed by 3-isopropylmalate/(R)-2-methylmalate dehydratase large subunit: leuC (NDK50_14110), leuC (NDK50_23220), NDK50_26490, leuC (NDK50_35500); 3-isopropylmalate/(R)-2-methylmalate dehydratase small subunit: leuD (NDK50_14105), leuD (NDK50_23225), leuD (NDK50_35490). Then: (2R,3S)-3-Isopropylmalate <=> 2-Isopropylmaleate + H2O (R04001, EC 4.2.1.33). Catalysed by 3-isopropylmalate/(R)-2-methylmalate dehydratase large subunit: leuC, NDK50_26490; 3-isopropylmalate/(R)-2-methylmalate dehydratase small subunit: leuD.
3. (2R,3S)-3-Isopropylmalate => 4-Methyl-2-oxopentanoate. (2R,3S)-3-Isopropylmalate + NAD+ <=> (2S)-2-Isopropyl-3-oxosuccinate + NADH + H+ (R04426, EC 1.1.1.85). Catalysed by 3-isopropylmalate dehydrogenase: leuB (NDK50_28120), leuB (NDK50_35485). Then: 4-Methyl-2-oxopentanoate + CO2 <=> (2S)-2-Isopropyl-3-oxosuccinate (R01652). Non-enzymatic.

Reaction sequence 12
1. D-Glucose 1-phosphate <=> dTDP-glucose. dTTP + D-Glucose 1-phosphate <=> Diphosphate + dTDP-glucose (R02328, EC 2.7.7.24). Catalysed by glucose-1-phosphate thymidylyltransferase: rfbA (NDK50_03460).
2. dTDP-glucose <=> dTDP-4-oxo-6-deoxy-D-glucose. dTDP-glucose <=> dTDP-4-oxo-6-deoxy-D-glucose + H2O (R06513, EC 4.2.1.46). Catalysed by dTDP-glucose 4,6-dehydratase: rfbB (NDK50_03455).
3. dTDP-4-oxo-6-deoxy-D-glucose <=> dTDP-4-dehydro-beta-L-rhamnose (R06514, EC 5.1.3.13). Catalysed by dTDP-4-dehydrorhamnose 3,5-epimerase: rfbC (NDK50_03465), rfbC (NDK50_06140).
4. dTDP-4-dehydro-beta-L-rhamnose <=> dTDP-L-rhamnose. dTDP-L-rhamnose + NADP+ <=> dTDP-4-dehydro-beta-L-rhamnose + NADPH + H+ (R02777, EC 1.1.1.133). Catalysed by dTDP-4-dehydrorhamnose reductase: rfbD (NDK50_03470), NDK50_05560.

Reaction sequence 13
1. Chorismate <=> Prephenate (R01715, EC 5.4.99.5). Catalysed by chorismate mutase: NDK50_16440; chorismate mutase / prephenate dehydratase: pheA (NDK50_10675), pheA (NDK50_16095).
2. Prephenate <=> Phenylpyruvate. Prephenate <=> Phenylpyruvate + H2O + CO2 (R01373, EC 4.2.1.51, 4.2.1.91). Catalysed by cyclohexadienyl dehydratase: NDK50_20765; chorismate mutase / prephenate dehydratase: pheA.
3. Phenylpyruvate <=> L-Phenylalanine. L-Phenylalanine + 2-Oxoglutarate <=> Phenylpyruvate + L-Glutamate (R00694, EC 2.6.1.1, 2.6.1.57, 2.6.1.9). Catalysed by aspartate aminotransferase: NDK50_06380, NDK50_10170; histidinol-phosphate aminotransferase: hisC; aromatic-amino-acid transaminase: NDK50_05610, NDK50_28180.

Reaction sequence 14 (genes listed for only part of it)
1. D-Ribulose 1,5-bisphosphate <=> 2-Phosphoglycolate + 3-Phospho-D-glycerate. Reaction R03140. No gene is listed for this step.
2. 2-Phosphoglycolate <=> Glycolate. 2-Phosphoglycolate + H2O <=> Glycolate + Orthophosphate (R01334, EC 3.1.3.18). Catalysed by phosphoglycolate phosphatase: NDK50_15665, NDK50_18705.
3. Glycolate + Oxygen <=> Glyoxylate + Hydrogen peroxide (R00475, EC 1.1.3.15). Catalysed by glycolate dehydrogenase FAD-linked subunit: NDK50_02635; glycolate dehydrogenase FAD-binding subunit: glcE (NDK50_02630); glycolate dehydrogenase iron-sulfur subunit: glcF (NDK50_02625).
4. Hydrogen peroxide <=> Oxygen. 2 Hydrogen peroxide <=> Oxygen + 2 H2O (R00009, EC 1.11.1.6). Catalysed by catalase: NDK50_02595, katE (NDK50_28035), NDK50_29685, NDK50_31380.
5. From the product of step 3: Glyoxylate + L-Glutamate <=> 2-Oxoglutarate + Glycine. Glycine + 2-Oxoglutarate <=> Glyoxylate + L-Glutamate (R00372, EC 2.6.1.44, 2.6.1.-). Catalysed by alanine-glyoxylate transaminase / serine-glyoxylate transaminase / serine-pyruvate transaminase: NDK50_36105; 2-aminoadipate transaminase: NDK50_04715, NDK50_31485, NDK50_34480.
Alternative to step 5: Glyoxylate => Glycine. L-Alanine + Glyoxylate <=> Pyruvate + Glycine (R00369, EC 2.6.1.44, 2.6.1.-). Catalysed by alanine-glyoxylate transaminase / serine-glyoxylate transaminase / serine-pyruvate transaminase: NDK50_36105; 2-aminoadipate transaminase: NDK50_04715, NDK50_31485, NDK50_34480.
6. Glycine <=> L-Serine. 5,10-Methylenetetrahydrofolate + Glycine + H2O <=> Tetrahydrofolate + L-Serine (R00945, EC 2.1.2.1). Catalysed by glycine hydroxymethyltransferase: NDK50_02900, NDK50_29215.
7. L-Serine + Glyoxylate <=> Hydroxypyruvate + Glycine (R00588, EC 2.6.1.45). Catalysed by alanine-glyoxylate transaminase / serine-glyoxylate transaminase / serine-pyruvate transaminase: NDK50_36105.
8. Hydroxypyruvate <=> D-Glycerate. D-Glycerate + NAD+ <=> Hydroxypyruvate + NADH + H+ (R01388, EC 1.1.1.29, 1.1.1.81). Catalysed by glycerate dehydrogenase: NDK50_33855; glyoxylate/hydroxypyruvate/2-ketogluconate reductase: NDK50_11320, NDK50_15710; glyoxylate/hydroxypyruvate reductase: NDK50_01125, NDK50_33670. Alternatively: D-Glycerate + NADP+ <=> Hydroxypyruvate + NADPH + H+ (R01392, EC 1.1.1.79, 1.1.1.81). Catalysed by glyoxylate/hydroxypyruvate/2-ketogluconate reductase: NDK50_11320, NDK50_15710; glyoxylate/hydroxypyruvate reductase: NDK50_01125, NDK50_33670.
9. D-Glycerate <=> 3-Phospho-D-glycerate. Reaction R01514. No gene is listed for this step.
10. From the product of step 7: Glycine <=> Ammonia. Glycine + Tetrahydrofolate + NAD+ <=> 5,10-Methylenetetrahydrofolate + Ammonia + CO2 + NADH + H+ (R01221, EC 1.4.1.27). Catalysed by glycine cleavage system P protein (glycine dehydrogenase): gcvP (NDK50_20715); dihydrolipoyl dehydrogenase: lpdA (NDK50_07160), lpdA (NDK50_13385), lpdA (NDK50_26900), lpdA (NDK50_31490); glycine cleavage system T protein (aminomethyltransferase): gcvT (NDK50_20705); glycine cleavage system H protein: gcvH (NDK50_20710).

Reaction sequence 15 (genes listed for only part of it)
1. GTP <=> 2,5-Diamino-6-(5-phospho-D-ribosylamino)pyrimidin-4(3H)-one. GTP + 4 H2O <=> Formate + 2,5-Diamino-6-(5-phospho-D-ribosylamino)pyrimidin-4(3H)-one + 2 Orthophosphate (R00425, EC 3.5.4.25). Catalysed by GTP cyclohydrolase II: ribA (NDK50_29735); 3,4-dihydroxy 2-butanone 4-phosphate synthase / GTP cyclohydrolase II: ribBA (NDK50_16590), ribBA (NDK50_33045).
2. 2,5-Diamino-6-(5-phospho-D-ribosylamino)pyrimidin-4(3H)-one <=> 5-Amino-6-(5'-phosphoribosylamino)uracil. 2,5-Diamino-6-(5-phospho-D-ribosylamino)pyrimidin-4(3H)-one + H2O <=> 5-Amino-6-(5'-phosphoribosylamino)uracil + Ammonia (R03459, EC 3.5.4.26). Catalysed by diaminohydroxyphosphoribosylaminopyrimidine deaminase / 5-amino-6-(5-phosphoribosylamino)uracil reductase: ribD (NDK50_16560).
3. 5-Amino-6-(5'-phosphoribosylamino)uracil <=> 5-Amino-6-(5'-phospho-D-ribitylamino)uracil. 5-Amino-6-(5'-phospho-D-ribitylamino)uracil + NADP+ <=> 5-Amino-6-(5'-phosphoribosylamino)uracil + NADPH + H+ (R03458, EC 1.1.1.193). Catalysed by diaminohydroxyphosphoribosylaminopyrimidine deaminase / 5-amino-6-(5-phosphoribosylamino)uracil reductase: ribD.
4. 5-Amino-6-(5'-phospho-D-ribitylamino)uracil <=> 5-Amino-6-(1-D-ribitylamino)uracil. Reaction R07280. No gene is listed for this step.
5. New starting compound: D-Ribulose 5-phosphate <=> L-3,4-Dihydroxybutan-2-one 4-phosphate. D-Ribulose 5-phosphate <=> L-3,4-Dihydroxybutan-2-one 4-phosphate + Formate (R07281, EC 4.1.99.12). Catalysed by 3,4-dihydroxy 2-butanone 4-phosphate synthase: ribB (NDK50_17760); 3,4-dihydroxy 2-butanone 4-phosphate synthase / GTP cyclohydrolase II: ribBA.
6. 5-Amino-6-(1-D-ribitylamino)uracil + L-3,4-Dihydroxybutan-2-one 4-phosphate <=> 6,7-Dimethyl-8-(D-ribityl)lumazine. 5-Amino-6-(1-D-ribitylamino)uracil + L-3,4-Dihydroxybutan-2-one 4-phosphate <=> 6,7-Dimethyl-8-(D-ribityl)lumazine + 2 H2O + Orthophosphate (R04457, EC 2.5.1.78). Catalysed by 6,7-dimethyl-8-ribityllumazine synthase: ribH (NDK50_16595).
7. 6,7-Dimethyl-8-(D-ribityl)lumazine <=> Riboflavin. 2 6,7-Dimethyl-8-(D-ribityl)lumazine <=> Riboflavin + 5-Amino-6-(1-D-ribitylamino)uracil (R00066, EC 2.5.1.9). Catalysed by riboflavin synthase: NDK50_16565.
8. Riboflavin <=> FMN. ATP + Riboflavin <=> ADP + FMN (R00549, EC 2.7.1.26). Catalysed by riboflavin kinase / FMN adenylyltransferase: NDK50_16880.
9. FMN <=> FAD. ATP + FMN <=> Diphosphate + FAD (R00161, EC 2.7.7.2). Catalysed by riboflavin kinase / FMN adenylyltransferase: NDK50_16880.

Reaction sequence 16
1. D-Glyceraldehyde 3-phosphate + Pyruvate <=> 1-Deoxy-D-xylulose 5-phosphate. Pyruvate + D-Glyceraldehyde 3-phosphate <=> 1-Deoxy-D-xylulose 5-phosphate + CO2 (R05636, EC 2.2.1.7). Catalysed by 1-deoxy-D-xylulose-5-phosphate synthase: dxs (NDK50_35140).
2. 1-Deoxy-D-xylulose 5-phosphate <=> 2-C-Methyl-D-erythritol 4-phosphate. 2-C-Methyl-D-erythritol 4-phosphate + NADP+ <=> 1-Deoxy-D-xylulose 5-phosphate + NADPH + H+ (R05688, EC 1.1.1.267). Catalysed by 1-deoxy-D-xylulose-5-phosphate reductoisomerase: NDK50_12025.
3. 2-C-Methyl-D-erythritol 4-phosphate <=> 4-(Cytidine 5'-diphospho)-2-C-methyl-D-erythritol. 2-C-Methyl-D-erythritol 4-phosphate + CTP <=> 4-(Cytidine 5'-diphospho)-2-C-methyl-D-erythritol + Diphosphate (R05633, EC 2.7.7.60). Catalysed by 2-C-methyl-D-erythritol 4-phosphate cytidylyltransferase: ispD (NDK50_08910).

Name of this pathway: Biosynthesis of secondary metabolites - Paraburkholderia bryophila
KEGG pathway pbry01110
Class: Pathway map
